Biosynthesis of amino acids - Moraxella canis
KEGG pathway mcah01230
Organism: Moraxella canis (Prokaryotes > Bacteria > other Gammaproteobacteria > Moraxella)
The steps and any description are KEGG's general ones. This genome's genes are matched to them by orthology.
Only part of this genome's gene assignments is listed here.
Class: Pathway map

Valine/isoleucine biosynthesis, pyruvate => valine / 2-oxobutanoate => isoleucine (module M00019, complete in this genome):
1) Pyruvate => (S)-2-Acetolactate. (S)-2-Acetolactate + CO2 <=> 2 Pyruvate (R00226, EC 2.2.1.6). Catalysed by acetolactate synthase I/II/III large subunit: U0021_03150; acetolactate synthase I/III small subunit: ilvN (U0021_03145).
2) (S)-2-Acetolactate <=> 3-Hydroxy-3-methyl-2-oxobutanoic acid (R05071, EC 1.1.1.86). Catalysed by ketol-acid reductoisomerase: ilvC (U0021_03135).
3) 3-Hydroxy-3-methyl-2-oxobutanoic acid => (R)-2,3-Dihydroxy-3-methylbutanoate. (R)-2,3-Dihydroxy-3-methylbutanoate + NADP+ <=> 3-Hydroxy-3-methyl-2-oxobutanoic acid + NADPH + H+ (R04440, EC 1.1.1.86). Catalysed by ketol-acid reductoisomerase: ilvC.
- Alternative to steps 2-3: (S)-2-Acetolactate => (R)-2,3-Dihydroxy-3-methylbutanoate. (R)-2,3-Dihydroxy-3-methylbutanoate + NADP+ <=> (S)-2-Acetolactate + NADPH + H+ (R04439, EC 1.1.1.86). Catalysed by ketol-acid reductoisomerase: ilvC.
4) (R)-2,3-Dihydroxy-3-methylbutanoate => 3-Methyl-2-oxobutanoic acid. (R)-2,3-Dihydroxy-3-methylbutanoate <=> 3-Methyl-2-oxobutanoic acid + H2O (R04441, EC 4.2.1.9). Catalysed by dihydroxy-acid dehydratase: ilvD (U0021_07410).
5) 3-Methyl-2-oxobutanoic acid <=> L-Valine. L-Valine + 2-Oxoglutarate <=> 3-Methyl-2-oxobutanoic acid + L-Glutamate (R01214, EC 2.6.1.42). Catalysed by branched-chain amino acid aminotransferase: U0021_01125.
6) New starting compound: 2-Oxobutanoate => (S)-2-Aceto-2-hydroxybutanoate. Pyruvate + 2-Oxobutanoate <=> (S)-2-Aceto-2-hydroxybutanoate + CO2 (R08648, EC 2.2.1.6). Catalysed by acetolactate synthase I/II/III large subunit: U0021_03150; acetolactate synthase I/III small subunit: ilvN.
7) (S)-2-Aceto-2-hydroxybutanoate <=> (R)-3-Hydroxy-3-methyl-2-oxopentanoate (R05069, EC 1.1.1.86). Catalysed by ketol-acid reductoisomerase: ilvC.
8) (R)-3-Hydroxy-3-methyl-2-oxopentanoate => (R)-2,3-Dihydroxy-3-methylpentanoate. (R)-2,3-Dihydroxy-3-methylpentanoate + NADP+ <=> (R)-3-Hydroxy-3-methyl-2-oxopentanoate + NADPH + H+ (R05068, EC 1.1.1.86). Catalysed by ketol-acid reductoisomerase: ilvC.
9) (R)-2,3-Dihydroxy-3-methylpentanoate => (S)-3-Methyl-2-oxopentanoic acid. (R)-2,3-Dihydroxy-3-methylpentanoate <=> (S)-3-Methyl-2-oxopentanoic acid + H2O (R05070, EC 4.2.1.9). Catalysed by dihydroxy-acid dehydratase: ilvD.
10) (S)-3-Methyl-2-oxopentanoic acid <=> L-Isoleucine. L-Isoleucine + 2-Oxoglutarate <=> (S)-3-Methyl-2-oxopentanoic acid + L-Glutamate (R02199, EC 2.6.1.42). Catalysed by branched-chain amino acid aminotransferase: U0021_01125.

Lysine biosynthesis, succinyl-DAP pathway, aspartate => lysine (module M00016, complete in this genome):
1) L-Aspartate => 4-Phospho-L-aspartate. Reaction R00480.
2) 4-Phospho-L-aspartate => L-Aspartate 4-semialdehyde. L-Aspartate 4-semialdehyde + Orthophosphate + NADP+ <=> 4-Phospho-L-aspartate + NADPH + H+ (R02291, EC 1.2.1.11). Catalysed by aspartate-semialdehyde dehydrogenase: asd (U0021_01635).
3) L-Aspartate 4-semialdehyde => (2S,4S)-4-Hydroxy-2,3,4,5-tetrahydrodipicolinate. L-Aspartate 4-semialdehyde + Pyruvate <=> (2S,4S)-4-Hydroxy-2,3,4,5-tetrahydrodipicolinate + H2O (R10147, EC 4.3.3.7). Catalysed by 4-hydroxy-tetrahydrodipicolinate synthase: dapA (U0021_06190).
4) (2S,4S)-4-Hydroxy-2,3,4,5-tetrahydrodipicolinate => 2,3,4,5-Tetrahydrodipicolinate. 2,3,4,5-Tetrahydrodipicolinate + NAD+ + H2O <=> (2S,4S)-4-Hydroxy-2,3,4,5-tetrahydrodipicolinate + NADH + H+ (R04198, EC 1.17.1.8). Catalysed by 4-hydroxy-tetrahydrodipicolinate reductase: dapB (U0021_05180). Alternatively: 2,3,4,5-Tetrahydrodipicolinate + NADP+ + H2O <=> (2S,4S)-4-Hydroxy-2,3,4,5-tetrahydrodipicolinate + NADPH + H+ (R04199, EC 1.17.1.8). Catalysed by 4-hydroxy-tetrahydrodipicolinate reductase: dapB.
5) 2,3,4,5-Tetrahydrodipicolinate => N-Succinyl-2-L-amino-6-oxoheptanedioate. Succinyl-CoA + 2,3,4,5-Tetrahydrodipicolinate + H2O <=> CoA + N-Succinyl-2-L-amino-6-oxoheptanedioate (R04365, EC 2.3.1.117). Catalysed by 2,3,4,5-tetrahydropyridine-2,6-dicarboxylate N-succinyltransferase: dapD (U0021_06575).
6) N-Succinyl-2-L-amino-6-oxoheptanedioate => N-Succinyl-LL-2,6-diaminoheptanedioate. Reaction R04475.
7) N-Succinyl-LL-2,6-diaminoheptanedioate => LL-2,6-Diaminoheptanedioate. N-Succinyl-LL-2,6-diaminoheptanedioate + H2O <=> Succinate + LL-2,6-Diaminoheptanedioate (R02734, EC 3.5.1.18). Catalysed by succinyl-diaminopimelate desuccinylase: dapE (U0021_06455).
8) LL-2,6-Diaminoheptanedioate <=> meso-2,6-Diaminoheptanedioate (R02735, EC 5.1.1.7). Catalysed by diaminopimelate epimerase: dapF (U0021_02935).
9) meso-2,6-Diaminoheptanedioate => L-Lysine. meso-2,6-Diaminoheptanedioate <=> L-Lysine + CO2 (R00451, EC 4.1.1.20). Catalysed by diaminopimelate decarboxylase: lysA (U0021_02930).

Shikimate pathway, phosphoenolpyruvate + erythrose-4P => chorismate (module M00022, complete in this genome):
1) Phosphoenolpyruvate + D-Erythrose 4-phosphate => 2-Dehydro-3-deoxy-D-arabino-heptonate 7-phosphate. Phosphoenolpyruvate + D-Erythrose 4-phosphate + H2O <=> 2-Dehydro-3-deoxy-D-arabino-heptonate 7-phosphate + Orthophosphate (R01826, EC 2.5.1.54). Catalysed by 3-deoxy-7-phosphoheptulonate synthase: U0021_01250.
2) 2-Dehydro-3-deoxy-D-arabino-heptonate 7-phosphate => 3-Dehydroquinate. 2-Dehydro-3-deoxy-D-arabino-heptonate 7-phosphate <=> 3-Dehydroquinate + Orthophosphate (R03083, EC 4.2.3.4). Catalysed by 3-dehydroquinate synthase: aroB (U0021_02655).
3) 3-Dehydroquinate => 3-Dehydroshikimate. 3-Dehydroquinate <=> 3-Dehydroshikimate + H2O (R03084, EC 4.2.1.10). Catalysed by 3-dehydroquinate dehydratase II: aroQ (U0021_00960).
4) 3-Dehydroshikimate => Shikimate. Shikimate + NADP+ <=> 3-Dehydroshikimate + NADPH + H+ (R02413, EC 1.1.1.25). Catalysed by shikimate dehydrogenase: aroE (U0021_06160).
5) Shikimate => Shikimate 3-phosphate. ATP + Shikimate <=> ADP + Shikimate 3-phosphate (R02412, EC 2.7.1.71). Catalysed by shikimate kinase: U0021_02660.
6) Shikimate 3-phosphate => 5-O-(1-Carboxyvinyl)-3-phosphoshikimate. Phosphoenolpyruvate + Shikimate 3-phosphate <=> Orthophosphate + 5-O-(1-Carboxyvinyl)-3-phosphoshikimate (R03460, EC 2.5.1.19). Catalysed by cyclohexadieny/prephenate dehydrogenase / 3-phosphoshikimate 1-carboxyvinyltransferase: U0021_09865.
7) 5-O-(1-Carboxyvinyl)-3-phosphoshikimate => Chorismate. 5-O-(1-Carboxyvinyl)-3-phosphoshikimate <=> Chorismate + Orthophosphate (R01714, EC 4.2.3.5). Catalysed by chorismate synthase: aroC (U0021_01220).

Histidine biosynthesis, PRPP => histidine (module M00026, complete in this genome):
1) 5-Phospho-alpha-D-ribose 1-diphosphate => 1-(5-Phospho-D-ribosyl)-ATP. 1-(5-Phospho-D-ribosyl)-ATP + Diphosphate <=> ATP + 5-Phospho-alpha-D-ribose 1-diphosphate (R01071, EC 2.4.2.17). Catalysed by ATP phosphoribosyltransferase: hisG (U0021_04125).
2) 1-(5-Phospho-D-ribosyl)-ATP => Phosphoribosyl-AMP. 1-(5-Phospho-D-ribosyl)-ATP + H2O <=> Phosphoribosyl-AMP + Diphosphate (R04035, EC 3.6.1.31). Catalysed by phosphoribosyl-AMP cyclohydrolase / phosphoribosyl-ATP pyrophosphohydrolase: hisIE (U0021_05585).
3) Phosphoribosyl-AMP => 5-(5-Phospho-D-ribosylaminoformimino)-1-(5-phosphoribosyl)-imidazole-4-carboxamide. Phosphoribosyl-AMP + H2O <=> 5-(5-Phospho-D-ribosylaminoformimino)-1-(5-phosphoribosyl)-imidazole-4-carboxamide (R04037, EC 3.5.4.19). Catalysed by phosphoribosyl-AMP cyclohydrolase / phosphoribosyl-ATP pyrophosphohydrolase: hisIE.
4) 5-(5-Phospho-D-ribosylaminoformimino)-1-(5-phosphoribosyl)-imidazole-4-carboxamide <=> N-(5'-Phospho-D-1'-ribulosylformimino)-5-amino-1-(5''-phospho-D-ribosyl)-4-imidazolecarboxamide (R04640, EC 5.3.1.16). Catalysed by phosphoribosylformimino-5-aminoimidazole carboxamide ribotide isomerase: hisA (U0021_02800).
5) N-(5'-Phospho-D-1'-ribulosylformimino)-5-amino-1-(5''-phospho-D-ribosyl)-4-imidazolecarboxamide => D-erythro-1-(Imidazol-4-yl)glycerol 3-phosphate. N-(5'-Phospho-D-1'-ribulosylformimino)-5-amino-1-(5''-phospho-D-ribosyl)-4-imidazolecarboxamide + L-Glutamine <=> D-erythro-1-(Imidazol-4-yl)glycerol 3-phosphate + 1-(5'-Phosphoribosyl)-5-amino-4-imidazolecarboxamide + L-Glutamate (R04558, EC 4.3.2.10). Catalysed by imidazole glycerol-phosphate synthase subunit HisF: hisF (U0021_04295); imidazole glycerol-phosphate synthase subunit HisH: hisH (U0021_04620).
6) D-erythro-1-(Imidazol-4-yl)glycerol 3-phosphate => 3-(Imidazol-4-yl)-2-oxopropyl phosphate. D-erythro-1-(Imidazol-4-yl)glycerol 3-phosphate <=> 3-(Imidazol-4-yl)-2-oxopropyl phosphate + H2O (R03457, EC 4.2.1.19). Catalysed by imidazoleglycerol-phosphate dehydratase: hisB (U0021_04615).
7) 3-(Imidazol-4-yl)-2-oxopropyl phosphate => L-Histidinol phosphate. L-Histidinol phosphate + 2-Oxoglutarate <=> 3-(Imidazol-4-yl)-2-oxopropyl phosphate + L-Glutamate (R03243, EC 2.6.1.9). Catalysed by histidinol-phosphate aminotransferase: hisC (U0021_04110).
8) L-Histidinol phosphate => L-Histidinol. Reaction R03013.
9) L-Histidinol => L-Histidinal. L-Histidinol + NAD+ <=> L-Histidinal + NADH + H+ (R03012, EC 1.1.1.23). Catalysed by histidinol dehydrogenase: hisD (U0021_04115).
10) L-Histidinal => L-Histidine. L-Histidinal + H2O + NAD+ <=> L-Histidine + NADH + H+ (R01163, EC 1.1.1.23). Catalysed by histidinol dehydrogenase: hisD.

Tryptophan biosynthesis, chorismate => tryptophan (module M00023, complete in this genome):
1) Chorismate => Anthranilate. Chorismate + Ammonia <=> Anthranilate + Pyruvate + H2O (R00985, EC 4.1.3.27). Catalysed by anthranilate synthase component I: U0021_06215; anthranilate synthase component II: U0021_09680. Alternatively: Chorismate + L-Glutamine <=> Anthranilate + Pyruvate + L-Glutamate (R00986, EC 4.1.3.27). Catalysed by anthranilate synthase component I: U0021_06215; anthranilate synthase component II: U0021_09680.
2) Anthranilate => N-(5-Phospho-D-ribosyl)anthranilate. N-(5-Phospho-D-ribosyl)anthranilate + Diphosphate <=> Anthranilate + 5-Phospho-alpha-D-ribose 1-diphosphate (R01073, EC 2.4.2.18). Catalysed by anthranilate phosphoribosyltransferase: trpD (U0021_09675).
3) N-(5-Phospho-D-ribosyl)anthranilate <=> 1-(2-Carboxyphenylamino)-1-deoxy-D-ribulose 5-phosphate (R03509, EC 5.3.1.24). Catalysed by phosphoribosylanthranilate isomerase: U0021_02600.
4) 1-(2-Carboxyphenylamino)-1-deoxy-D-ribulose 5-phosphate => Indoleglycerol phosphate. 1-(2-Carboxyphenylamino)-1-deoxy-D-ribulose 5-phosphate <=> Indoleglycerol phosphate + CO2 + H2O (R03508, EC 4.1.1.48). Catalysed by indole-3-glycerol phosphate synthase: trpC (U0021_09670).
5) Indoleglycerol phosphate => L-Tryptophan. L-Serine + Indoleglycerol phosphate <=> L-Tryptophan + D-Glyceraldehyde 3-phosphate + H2O (R02722, EC 4.2.1.20). Catalysed by tryptophan synthase alpha chain: trpA (U0021_02585); tryptophan synthase beta chain: trpB (U0021_02590).

Ornithine biosynthesis, glutamate => ornithine (module M00028, complete in this genome):
1) L-Glutamate => N-Acetyl-L-glutamate. Acetyl-CoA + L-Glutamate <=> CoA + N-Acetyl-L-glutamate (R00259, EC 2.3.1.1). Catalysed by glutamate N-acetyltransferase / amino-acid N-acetyltransferase: argJ (U0021_00540); amino-acid N-acetyltransferase: argA (U0021_05515).
2) N-Acetyl-L-glutamate => N-Acetyl-L-glutamate 5-phosphate. ATP + N-Acetyl-L-glutamate <=> ADP + N-Acetyl-L-glutamate 5-phosphate (R02649, EC 2.7.2.8). Catalysed by acetylglutamate kinase: argB (U0021_01785).
3) N-Acetyl-L-glutamate 5-phosphate => N-Acetyl-L-glutamate 5-semialdehyde. N-Acetyl-L-glutamate 5-semialdehyde + Orthophosphate + NADP+ <=> N-Acetyl-L-glutamate 5-phosphate + NADPH + H+ (R03443, EC 1.2.1.38). Catalysed by N-acetyl-gamma-glutamyl-phosphate reductase: argC (U0021_01525).
4) N-Acetyl-L-glutamate 5-semialdehyde => N-Acetylornithine. Reaction R02283.
5) N-Acetylornithine => L-Ornithine. N-Acetylornithine + L-Glutamate <=> L-Ornithine + N-Acetyl-L-glutamate (R02282, EC 2.3.1.35). Catalysed by glutamate N-acetyltransferase / amino-acid N-acetyltransferase: argJ.

Pentose phosphate pathway, non-oxidative phase, fructose-6P => ribose-5P (module M00007, complete in this genome):
1) D-Fructose 6-phosphate + D-Glyceraldehyde 3-phosphate <=> D-Erythrose 4-phosphate + D-Xylulose 5-phosphate (R01067, EC 2.2.1.1). Catalysed by transketolase: tkt (U0021_07805).
2) D-Erythrose 4-phosphate + D-Fructose 6-phosphate <=> Sedoheptulose 7-phosphate + D-Glyceraldehyde 3-phosphate. Reaction R08575.
3) Sedoheptulose 7-phosphate + D-Glyceraldehyde 3-phosphate <=> D-Ribose 5-phosphate + D-Xylulose 5-phosphate (R01641, EC 2.2.1.1). Catalysed by transketolase: tkt.
4) D-Xylulose 5-phosphate <=> D-Ribulose 5-phosphate. D-Ribulose 5-phosphate <=> D-Xylulose 5-phosphate (R01529, EC 5.1.3.1). Catalysed by ribulose-phosphate 3-epimerase: rpe (U0021_00840).
5) D-Ribulose 5-phosphate <=> D-Ribose 5-phosphate. D-Ribose 5-phosphate <=> D-Ribulose 5-phosphate (R01056, EC 5.3.1.6). Catalysed by ribose 5-phosphate isomerase A: rpiA (U0021_00865).

Serine biosynthesis, glycerate-3P => serine (module M00020, complete in this genome):
1) 3-Phospho-D-glycerate <=> 3-Phosphonooxypyruvate. 3-Phospho-D-glycerate + NAD+ <=> 3-Phosphonooxypyruvate + NADH + H+ (R01513, EC 1.1.1.95). Catalysed by D-3-phosphoglycerate dehydrogenase / 2-oxoglutarate reductase: serA (U0021_06305).
2) 3-Phosphonooxypyruvate <=> O-Phospho-L-serine. O-Phospho-L-serine + 2-Oxoglutarate <=> 3-Phosphonooxypyruvate + L-Glutamate (R04173, EC 2.6.1.52). Catalysed by phosphoserine aminotransferase: serC (U0021_01480).
3) O-Phospho-L-serine => L-Serine. O-Phospho-L-serine + H2O <=> L-Serine + Orthophosphate (R00582, EC 3.1.3.3). Catalysed by phosphoserine phosphatase: serB (U0021_07155).

Phenylalanine biosynthesis, chorismate => phenylpyruvate => phenylalanine (module M00024, complete in this genome):
1) Chorismate <=> Prephenate (R01715, EC 5.4.99.5). Catalysed by chorismate mutase / prephenate dehydratase: pheA (U0021_09860).
2) Prephenate => Phenylpyruvate. Prephenate <=> Phenylpyruvate + H2O + CO2 (R01373, EC 4.2.1.51). Catalysed by chorismate mutase / prephenate dehydratase: pheA.
3) Phenylpyruvate => L-Phenylalanine. L-Phenylalanine + 2-Oxoglutarate <=> Phenylpyruvate + L-Glutamate (R00694, EC 2.6.1.57, 2.6.1.9). Catalysed by histidinol-phosphate aminotransferase: hisC; aromatic-amino-acid transaminase: U0021_04435.

Tyrosine biosynthesis, chorismate => arogenate => tyrosine (module M00040, complete in this genome):
1) Chorismate => Prephenate. Reaction R01715 (pheA), as in step 1 of module M00024.
2) Prephenate => L-Arogenate. Oxaloacetate + L-Arogenate <=> L-Aspartate + Prephenate (R01731, EC 2.6.1.57). Catalysed by aromatic-amino-acid transaminase: U0021_04435.
3) L-Arogenate => L-Tyrosine. L-Arogenate + NAD+ <=> L-Tyrosine + CO2 + NADH + H+ (R00732, EC 1.3.1.43). Catalysed by cyclohexadieny/prephenate dehydrogenase / 3-phosphoshikimate 1-carboxyvinyltransferase: U0021_09865.

Arginine biosynthesis, ornithine => arginine (module M00844, complete in this genome):
1) Carbamoyl phosphate + L-Ornithine => L-Citrulline. Carbamoyl phosphate + L-Ornithine <=> Orthophosphate + L-Citrulline (R01398, EC 2.1.3.3). Catalysed by ornithine carbamoyltransferase: argF (U0021_09720).
2) L-Citrulline + L-Aspartate => N-(L-Arginino)succinate. ATP + L-Citrulline + L-Aspartate <=> AMP + Diphosphate + N-(L-Arginino)succinate (R01954, EC 6.3.4.5). Catalysed by argininosuccinate synthase: argG (U0021_02060).
3) N-(L-Arginino)succinate => L-Arginine + Fumarate. N-(L-Arginino)succinate <=> Fumarate + L-Arginine (R01086, EC 4.3.2.1). Catalysed by argininosuccinate lyase: argH (U0021_05000).

Cysteine biosynthesis, serine => cysteine (module M00021, complete in this genome):
1) L-Serine => O-Acetyl-L-serine. L-Serine + Acetyl-CoA <=> O-Acetyl-L-serine + CoA (R00586, EC 2.3.1.30). Catalysed by serine O-acetyltransferase: cysE (U0021_01350).
2) O-Acetyl-L-serine + Hydrogen sulfide => L-Cysteine. O-Acetyl-L-serine + Hydrogen sulfide <=> L-Cysteine + Acetate (R00897, EC 2.5.1.47). Catalysed by cysteine synthase: cysK (U0021_04550).

Citrate cycle, first carbon oxidation, oxaloacetate => 2-oxoglutarate (module M00010, complete in this genome):
1) Oxaloacetate + Acetyl-CoA => Citrate. Citrate + CoA <=> Acetyl-CoA + H2O + Oxaloacetate (R00351, EC 2.3.3.1, 2.3.3.5). Catalysed by citrate synthase: gltA (U0021_05300); 2-methylcitrate synthase: prpC (U0021_04735).
2) Citrate => Isocitrate. Citrate <=> cis-Aconitate + H2O (R01325, EC 4.2.1.3). Catalysed by aconitate hydratase 2 / 2-methylisocitrate dehydratase: U0021_07010. Then: Isocitrate <=> cis-Aconitate + H2O (R01900, EC 4.2.1.3). Catalysed by aconitate hydratase 2 / 2-methylisocitrate dehydratase: U0021_07010. Alternatively: Citrate <=> Isocitrate (R01324, EC 4.2.1.3). Catalysed by aconitate hydratase 2 / 2-methylisocitrate dehydratase: U0021_07010.
3) Isocitrate => 2-Oxoglutarate. Reaction R01899 then R00268 or R00267 or R00709.

Proline biosynthesis, glutamate => proline (module M00015, complete in this genome):
1) L-Glutamate => L-Glutamyl 5-phosphate. ATP + L-Glutamate <=> ADP + L-Glutamyl 5-phosphate (R00239, EC 2.7.2.11). Catalysed by glutamate 5-kinase: proB (U0021_01540).
2) L-Glutamyl 5-phosphate => L-Glutamate 5-semialdehyde. Reaction R03313.
3) L-Glutamate 5-semialdehyde => (S)-1-Pyrroline-5-carboxylate. L-Glutamate 5-semialdehyde <=> (S)-1-Pyrroline-5-carboxylate + H2O (R03314). Non-enzymatic.
4) (S)-1-Pyrroline-5-carboxylate => L-Proline. L-Proline + NADP+ <=> (S)-1-Pyrroline-5-carboxylate + NADPH + H+ (R01251, EC 1.5.1.2). Catalysed by pyrroline-5-carboxylate reductase: proC (U0021_03505).

Glycolysis, core module involving three-carbon compounds (module M00002, partly present):
1) Glycerone phosphate <=> D-Glyceraldehyde 3-phosphate. D-Glyceraldehyde 3-phosphate <=> Glycerone phosphate (R01015, EC 5.3.1.1). Catalysed by triosephosphate isomerase (TIM): tpiA (U0021_04220).
2) D-Glyceraldehyde 3-phosphate <=> 3-Phospho-D-glyceroyl phosphate. D-Glyceraldehyde 3-phosphate + Orthophosphate + NAD+ <=> 3-Phospho-D-glyceroyl phosphate + NADH + H+ (R01061, EC 1.2.1.12). Catalysed by glyceraldehyde 3-phosphate dehydrogenase (phosphorylating): U0021_01560, U0021_08325.
3) 3-Phospho-D-glyceroyl phosphate <=> 3-Phospho-D-glycerate. ATP + 3-Phospho-D-glycerate <=> ADP + 3-Phospho-D-glyceroyl phosphate (R01512, EC 2.7.2.3). Catalysed by phosphoglycerate kinase: U0021_00615.
4) 3-Phospho-D-glycerate <=> 2-Phospho-D-glycerate. 2-Phospho-D-glycerate <=> 3-Phospho-D-glycerate (R01518, EC 5.4.2.12). Catalysed by 2,3-bisphosphoglycerate-independent phosphoglycerate mutase: gpmI (U0021_00780).
5) 2-Phospho-D-glycerate <=> Phosphoenolpyruvate. 2-Phospho-D-glycerate <=> Phosphoenolpyruvate + H2O (R00658, EC 4.2.1.11). Catalysed by enolase 1/2/3: eno (U0021_01990).
6) Phosphoenolpyruvate => Pyruvate. Reaction R00200.

Methionine biosynthesis, aspartate => homoserine => methionine (module M00017, partly present):
1) L-Aspartate => 4-Phospho-L-aspartate. Reaction R00480.
2) 4-Phospho-L-aspartate => L-Aspartate 4-semialdehyde. Reaction R02291 (asd), as in step 2 of module M00016.
3) L-Aspartate 4-semialdehyde => L-Homoserine. L-Homoserine + NAD+ <=> L-Aspartate 4-semialdehyde + NADH + H+ (R01773, EC 1.1.1.3). Catalysed by homoserine dehydrogenase: U0021_07520. Alternatively: L-Homoserine + NADP+ <=> L-Aspartate 4-semialdehyde + NADPH + H+ (R01775, EC 1.1.1.3). Catalysed by homoserine dehydrogenase: U0021_07520.
4) L-Homoserine => O-Succinyl-L-homoserine. Reaction R01777.
5) O-Succinyl-L-homoserine => L-Cystathionine. Reaction R03260.
6) From the product of step 3: L-Homoserine => O-Phospho-L-homoserine. ATP + L-Homoserine <=> ADP + O-Phospho-L-homoserine (R01771, EC 2.7.1.39). Catalysed by homoserine kinase type II: U0021_04290.
7) O-Phospho-L-homoserine => L-Cystathionine. Reaction R13363.
8) L-Cystathionine => L-Homocysteine. Reaction R01286.
9) L-Homocysteine => L-Methionine. 5-Methyltetrahydrofolate + L-Homocysteine <=> Tetrahydrofolate + L-Methionine (R00946, EC 2.1.1.13). Catalysed by 5-methyltetrahydrofolate--homocysteine methyltransferase: metH (U0021_01675).

Tyrosine biosynthesis, chorismate => HPP => tyrosine (module M00025, partly present):
1) Chorismate => Prephenate. Reaction R01715 (pheA), as in step 1 of module M00024.
2) Prephenate => 3-(4-Hydroxyphenyl)pyruvate. Prephenate + NAD+ <=> 3-(4-Hydroxyphenyl)pyruvate + CO2 + NADH + H+ (R01728, EC 1.3.1.12). Catalysed by cyclohexadieny/prephenate dehydrogenase / 3-phosphoshikimate 1-carboxyvinyltransferase: U0021_09865.
3) 3-(4-Hydroxyphenyl)pyruvate => L-Tyrosine. L-Tyrosine + 2-Oxoglutarate <=> 3-(4-Hydroxyphenyl)pyruvate + L-Glutamate (R00734, EC 2.6.1.57, 2.6.1.9). Catalysed by histidinol-phosphate aminotransferase: hisC; aromatic-amino-acid transaminase: U0021_04435.

Isoleucine biosynthesis, pyruvate => 2-oxobutanoate (module M00535, partly present):
1) Pyruvate => (R)-2-Methylmalate. Reaction R07399.
2) (R)-2-Methylmalate => 2-Methylmaleate. (R)-2-Methylmalate <=> 2-Methylmaleate + H2O (R03896, EC 4.2.1.35). Catalysed by 3-isopropylmalate/(R)-2-methylmalate dehydratase large subunit: leuC (U0021_00585); 3-isopropylmalate/(R)-2-methylmalate dehydratase small subunit: leuD (U0021_00580).
3) 2-Methylmaleate => D-erythro-3-Methylmalate. 2-Methylmaleate + H2O <=> D-erythro-3-Methylmalate (R03898, EC 4.2.1.35). Catalysed by 3-isopropylmalate/(R)-2-methylmalate dehydratase large subunit: leuC; 3-isopropylmalate/(R)-2-methylmalate dehydratase small subunit: leuD.
4) D-erythro-3-Methylmalate => 2-Oxobutanoate. 2-Oxobutanoate + CO2 + NADH + H+ <=> D-erythro-3-Methylmalate + NAD+ (R00994, EC 1.1.1.85). Catalysed by 3-isopropylmalate dehydrogenase: leuB (U0021_00570).

Further reactions:
- L-Threonine => 2-Oxobutanoate. L-Threonine <=> 2-Oxobutanoate + Ammonia (R00996, EC 4.3.1.19). Catalysed by threonine dehydratase: ilvA (U0021_08760).
- L-Methionine => S-Adenosyl-L-methionine. Orthophosphate + Diphosphate + S-Adenosyl-L-methionine <=> ATP + L-Methionine + H2O (R00177, EC 2.5.1.6). Catalysed by S-adenosylmethionine synthetase: metK (U0021_08285).
- O-Phospho-L-homoserine => L-Threonine. O-Phospho-L-homoserine + H2O <=> L-Threonine + Orthophosphate (R01466, EC 4.2.3.1). Catalysed by threonine synthase: thrC (U0021_04870).
- D-Fructose 1,6-bisphosphate <=> D-Glyceraldehyde 3-phosphate. D-Fructose 1,6-bisphosphate <=> Glycerone phosphate + D-Glyceraldehyde 3-phosphate (R01068, EC 4.1.2.13). Catalysed by fructose-bisphosphate aldolase, class II: fba (U0021_00605).
- L-Arogenate => L-Phenylalanine. L-Arogenate <=> L-Phenylalanine + H2O + CO2 (R00691, EC 4.2.1.51). Catalysed by chorismate mutase / prephenate dehydratase: pheA.
- 3-Methyl-2-oxobutanoic acid => alpha-Isopropylmalate. alpha-Isopropylmalate + CoA <=> Acetyl-CoA + 3-Methyl-2-oxobutanoic acid + H2O (R01213, EC 2.3.3.13). Catalysed by 2-isopropylmalate synthase: leuA (U0021_01440).
- alpha-Isopropylmalate => (2R,3S)-3-Isopropylmalate. (2R,3S)-3-Isopropylmalate <=> alpha-Isopropylmalate (R10170, EC 4.2.1.33). Catalysed by 3-isopropylmalate/(R)-2-methylmalate dehydratase large subunit: leuC; 3-isopropylmalate/(R)-2-methylmalate dehydratase small subunit: leuD.
- (2R,3S)-3-Isopropylmalate => 4-Methyl-2-oxopentanoate. (2R,3S)-3-Isopropylmalate + NAD+ <=> 4-Methyl-2-oxopentanoate + CO2 + NADH + H+ (R10052, EC 1.1.1.85). Catalysed by 3-isopropylmalate dehydrogenase: leuB.
- L-Glutamate => L-Glutamine. ATP + L-Glutamate + Ammonia <=> ADP + Orthophosphate + L-Glutamine (R00253, EC 6.3.1.2). Catalysed by glutamine synthetase: glnA (U0021_00880).
- L-Glutamine => L-Glutamate. 2 L-Glutamate + NADP+ <=> L-Glutamine + 2-Oxoglutarate + NADPH + H+ (R00114, EC 1.4.1.13). Catalysed by glutamate synthase (NADPH) large chain: gltB (U0021_08415).
- L-Threonine <=> Glycine. L-Threonine <=> Glycine + Acetaldehyde (R00751, EC 4.1.2.48). Catalysed by threonine aldolase: U0021_02730.
- Glycine <=> L-Serine. 5,10-Methylenetetrahydrofolate + Glycine + H2O <=> Tetrahydrofolate + L-Serine (R00945, EC 2.1.2.1). Catalysed by glycine hydroxymethyltransferase: glyA (U0021_03570).
- L-Serine => Pyruvate. L-Serine <=> Pyruvate + Ammonia (R00220, EC 4.3.1.19). Catalysed by threonine dehydratase: ilvA.
- 2-Oxoglutarate <=> L-Glutamate. L-Alanine + 2-Oxoglutarate <=> Pyruvate + L-Glutamate (R00258, EC 2.6.1.2). Catalysed by alanine-synthesizing transaminase: U0021_01085.
- (S)-1-Pyrroline-5-carboxylate => L-Proline. L-Proline + NAD+ <=> (S)-1-Pyrroline-5-carboxylate + NADH + H+ (R01248, EC 1.5.1.2). Catalysed by pyrroline-5-carboxylate reductase: proC.
- O-Phospho-L-serine => L-Cysteine. O-Phospho-L-serine + Hydrogen sulfide <=> L-Cysteine + Orthophosphate (R07274, EC 2.5.1.47). Catalysed by cysteine synthase: cysK.
- L-Phenylalanine => L-Tyrosine. Tetrahydrobiopterin + L-Phenylalanine + Oxygen <=> Dihydrobiopterin + L-Tyrosine + H2O (R01795, EC 1.14.16.1). Catalysed by phenylalanine-4-hydroxylase: phhA (U0021_08135).
- O-Acetyl-L-serine => S-Sulfo-L-cysteine. O-Acetyl-L-serine + Thiosulfate <=> S-Sulfo-L-cysteine + Acetate (R03132, EC 2.5.1.144). Catalysed by S-sulfo-L-cysteine synthase (O-acetyl-L-serine-dependent): cysM (U0021_05660).
- L-Histidinol => L-Histidine. L-Histidinol + 2 NAD+ + H2O <=> L-Histidine + 2 NADH + 2 H+ (R01158, EC 1.1.1.23). Catalysed by histidinol dehydrogenase: hisD.
- L-Leucine <=> 4-Methyl-2-oxopentanoate. L-Leucine + 2-Oxoglutarate <=> 4-Methyl-2-oxopentanoate + L-Glutamate (R01090, EC 2.6.1.42). Catalysed by branched-chain amino acid aminotransferase: U0021_01125.

Modules complete in this genome:
- Valine/isoleucine biosynthesis, pyruvate => valine / 2-oxobutanoate => isoleucine (M00019)
- Serine biosynthesis, glycerate-3P => serine (M00020)
- Cysteine biosynthesis, serine => cysteine (M00021)
- Shikimate pathway, phosphoenolpyruvate + erythrose-4P => chorismate (M00022)
- Tryptophan biosynthesis, chorismate => tryptophan (M00023)
- Phenylalanine biosynthesis, chorismate => phenylpyruvate => phenylalanine (M00024)
- Histidine biosynthesis, PRPP => histidine (M00026)
- Ornithine biosynthesis, glutamate => ornithine (M00028)
- Tyrosine biosynthesis, chorismate => arogenate => tyrosine (M00040)
- Citrate cycle, first carbon oxidation, oxaloacetate => 2-oxoglutarate (M00010)
- Pentose phosphate pathway, non-oxidative phase, fructose-6P => ribose-5P (M00007)
- Proline biosynthesis, glutamate => proline (M00015)
- Lysine biosynthesis, succinyl-DAP pathway, aspartate => lysine (M00016)
- Isoleucine biosynthesis, threonine => 2-oxobutanoate => isoleucine (M00570)
- Leucine biosynthesis, 2-oxoisovalerate => 2-oxoisocaproate (M00432)
- Arginine biosynthesis, ornithine => arginine (M00844)
